One subsystem of Lactobacillus plantarum strain Nizo2806 (Tjmoutinho/Lactobacillus), a genome-scale metabolic model of Lactiplantibacillus plantarum: 10 reactions and 8 genes.
The model file names no subsystems; reactions are grouped by the subsystem or pathway that their identifiers have in BiGG, VMH, KEGG or MetaCyc, so a group may be only a fragment of its pathway.

- Dihydroneopterin <-> Glycolaldehyde + 6-hydroxymethyl dihydropterin in the cytosol. 2-amino-4-hydroxy-6-(D-erythro-1,2,3-trihydroxypropyl)-7,8-dihydropteridine glycolaldehyde-lyase (EC 4.1.2.25), encoded by 1590_._218_._peg_._823.
- ATP + 6-hydroxymethyl dihydropterin <-> AMP + H+ + 2-Amino-4-hydroxy-6-hydroxymethyl-7-8-dihydropteridinediphosphate in the cytosol. ATP:2-amino-4-hydroxy-6-hydroxymethyl-7,8-dihydropteridine 6'-pyrophosphotransferase (EC 2.7.6.3), encoded by 1590_._218_._peg_._822.
- ABEE + 2-Amino-4-hydroxy-6-hydroxymethyl-7-8-dihydropteridinediphosphate -> PPi + H+ + Dihydropteroate in the cytosol. 2-amino-4-hydroxy-6-hydroxymethyl-7,8-dihydropteridine-diphosphate:4-aminobenzoate 2-amino-4-hydroxydihydropteridine-6-methenyltransferase (EC 2.5.1.15), encoded by 1590_._218_._peg_._818 or 1590_._218_._peg_._518.
- ABEE + 6-hydroxymethyl dihydropterin <-> H2O + Dihydropteroate in the cytosol. 2-amino-4-hydroxy-6-hydroxymethyl-7,8-dihydropteridine:4-aminobenzoate 2-amino-4-hydroxydihydropteridine-6-methenyltransferase (EC 2.5.1.15), encoded by 1590_._218_._peg_._818 or 1590_._218_._peg_._518.
- ATP + L-Glutamate + Dihydropteroate -> ADP + Phosphate + H+ + Dihydrofolate in the cytosol. 7,8-dihydropteroate:L-glutamate ligase (ADP-forming) (EC 6.3.2.12, 6.3.2.17), encoded by (1590_._218_._peg_._2568 or 1590_._218_._peg_._820) and (1590_._218_._peg_._2568 or 1590_._218_._peg_._820).
- H2O + GTP -> Formamidopyrimidine nucleoside triphosphate in the cytosol. GTP 8,9-hydrolase (EC 3.5.4.16), encoded by 1590_._218_._peg_._821 or 1590_._218_._peg_._1590.
- H2O + Formamidopyrimidine nucleoside triphosphate <-> Formate + H+ + 2,5-Diaminopyrimidine nucleoside triphosphate in the cytosol. formamidopyrimidine nucleoside triphosphate amidohydrolase (EC 3.5.4.16), encoded by 1590_._218_._peg_._821 or 1590_._218_._peg_._1590.
- 2,5-Diaminopyrimidine nucleoside triphosphate <-> 2,5-Diamino-6-(5'-triphosphoryl-3',4'-trihydroxy-2'-oxopentyl)- amino-4-oxopyrimidine in the cytosol. 2,5-Diaminopyrimidine nucleoside triphosphate mutase (EC 3.5.4.16), encoded by 1590_._218_._peg_._821 or 1590_._218_._peg_._1590.
- 2,5-Diamino-6-(5'-triphosphoryl-3',4'-trihydroxy-2'-oxopentyl)- amino-4-oxopyrimidine -> H2O + 7,8-Dihydroneopterin 3'-triphosphate in the cytosol. 2-Amino-4-hydroxy-6-(erythro-1,2,3-trihydroxypropyl) dihydropteridine triphosphate hydrolase (EC 3.5.4.16), encoded by 1590_._218_._peg_._821 or 1590_._218_._peg_._1590.
- ATP + L-Glutamate + Tetrahydrofolate -> ADP + Phosphate + H+ + THF-L-glutamate in the cytosol. Tetrahydrofolate:L-glutamate gamma-ligase (ADP-forming) (EC 6.3.2.17), encoded by (1590_._218_._peg_._2568 or 1590_._218_._peg_._820) and (1590_._218_._peg_._2568 or 1590_._218_._peg_._820).

Subsystem: Folate biosynthesis